# De Novo Triacylglycerol Biosynthesis TG(a-25:0/a-15:0/13:0) (PW164944)

Organism: Bos taurus
Category: Metabolic
Propagated by homology from PW040047

## Summary
A triglyceride (TG, triacylglycerol, TAG, or triacylglyceride) is an ester derived from glycerol and three fatty acids. Triglycerides are the main constituents of body fat in humans and other animals, as well as vegetable fat. They are also present in the blood to enable the bidirectional transference of adipose fat and blood glucose from the liver, and are a major component of human skin oils. (Wikipedia) De novo biosynthesis of triglycerides is also known as the phosphatidic acid pathway, and it is mainly associated with the liver and adipose tissue. All membrane-localized enzymes are coloured dark green in the image. First, dihydroxyacetone phosphate (or glycerone phosphate) from glycolysis is used by the cytosolic enzyme glycerol-3-phosphate dehydrogenase [NAD(+)] to synthesize sn-glycerol 3-phosphate. Second, the mitochondrial outer membrane enzyme glycerol-3-phosphate acyltransferase esterifies an acyl-group to the sn-1 position of sn-glycerol 3-phosphate to form 1-acyl-sn-glycerol 3-phosphate (lysophosphatidic acid or LPA). The next three steps are localized to the endoplasmic reticulum membrane. The enzyme 1-acyl-sn-glycerol-3-phosphate acyltransferase converts LPA into phosphatidic acid (1,2-diacyl-sn-glycerol 3-phosphate) by esterifying an acyl-group to the sn-2 position of the glycerol backbone. Next, magnesium-dependent phosphatidate phosphatase catalyzes the conversion of phosphatidic acid into diacylglycerol. Last, the enzyme diacylglycerol O-acyltransferase synthesizes triacylglycerol from diacylglycerol and a fatty acyl-CoA.

## Reactions among these elements
1. Dihydroxyacetone phosphate + NADH => Glycerol 3-phosphate + NAD; enzyme: Glycerol-3-phosphate dehydrogenase [NAD(+)], cytoplasmic (GPD1)
2. Anteisopentacosanoyl-CoA + Glycerol 3-phosphate => Coenzyme A + LysoPA(a-25:0/0:0); enzyme: Glycerol-3-phosphate acyltransferase (GNPAT)
3. LysoPA(a-25:0/0:0) + Anteisopentadecanoyl-CoA => Coenzyme A + PA(a-25:0/a-15:0); enzyme: 1-Acyl-sn-glycerol-3-phosphate acyltransferase (AGPAT1)
4. PA(a-25:0/a-15:0) + Water => DG(a-25:0/a-15:0/0:0) + Phosphate; enzyme: Phosphatidate phosphatase
5. DG(a-25:0/a-15:0/0:0) + Tridecanoyl-CoA => TG(a-25:0/a-15:0/13:0) + Coenzyme A; enzyme: Diacylglycerol O-acyltransferase

## Proteins
Glycerol-3-phosphate dehydrogenase [NAD(+)], cytoplasmic (GPD1, Q5EA88)

## Metabolites
Anteisopentacosanoyl-CoA; Anteisopentadecanoyl-CoA; Coenzyme A; DG(a-25:0/a-15:0/0:0); Dihydroxyacetone phosphate; Glycerol 3-phosphate; Hydrogen Ion; LysoPA(a-25:0/0:0); NAD; NADH; PA(a-25:0/a-15:0); Phosphate; TG(a-25:0/a-15:0/13:0); Tridecanoyl-CoA; Water